# Vitamin B6 metabolism - Leptolyngbya sp. 7M
KEGG pathway lept00750
Organism: Leptolyngbya sp. 7M (Prokaryotes > Bacteria > Cyanobacteriota > Leptolyngbya)
Genes are placed on KEGG's reference pathway by orthology. The organism may not use every step.
Only part of this genome's gene assignments is listed here.
Class: Metabolism > Metabolism of cofactors and vitamins

Reactions
2-Oxo-3-hydroxy-4-phosphobutanoate <=> O-Phospho-4-hydroxy-L-threonine. O-Phospho-4-hydroxy-L-threonine + 2-Oxoglutarate <=> 2-Oxo-3-hydroxy-4-phosphobutanoate + L-Glutamate (R05085, EC 2.6.1.52). Catalysed by phosphoserine aminotransferase: serC (JVX88_34670).
3-Amino-2-oxopropyl phosphate => Pyridoxine phosphate. 3-Amino-2-oxopropyl phosphate + 1-Deoxy-D-xylulose 5-phosphate <=> Pyridoxine phosphate + Orthophosphate + 2 H2O (R05838, EC 2.6.99.2). Catalysed by pyridoxine 5-phosphate synthase: JVX88_19360.
